Taurine and hypotaurine metabolism in Eubacterium sulci ATCC 35585
Subsystem of 888727.210 (emmamglass/PATHGENN), a genome-scale metabolic model of Eubacterium sulci ATCC 35585. It holds 4 reactions and 3 genes.
The model file names no subsystems; reactions are grouped by the subsystem or pathway that their identifiers have in BiGG, VMH, KEGG or MetaCyc, so a group may be only a fragment of its pathway.
Gene identifiers with a prefix, such as euu:ADJ67_04600, appear to be sequence matches in KEGG and can belong to other species.

1. Acetate Kinase (Ec:2.7.2.1), EC 2.7.2.15
   ATP + Acetate ⇌ Acetylphosphate + ADP  (cytosol)
   Genes: euu:ADJ67_04600

2. Acetyl-Coa:Phosphate Acetyltransferase, EC 2.3.1.8
   Phosphate + Acetyl-CoA ⇌ CoA + Acetylphosphate  (cytosol)
   Genes: euu:ADJ67_00160

3. 3-Sulfino-L-alanine carboxy-lyase, EC 4.1.1.15, 4.1.1.29
   H+ + 3-Sulfinoalanine → Hypotaurine + CO2  (cytosol)
   Genes: euu:ADJ67_02320

4. 3-Sulfo-L-Alanine Carboxy-Lyase (Taurine-Forming), EC 4.1.1.-, 4.1.1.15, 4.1.1.29
   H+ + L-Cysteate → Taurine + CO2  (cytosol)
   Genes: euu:ADJ67_02320

Genes: euu:ADJ67_04600, euu:ADJ67_00160, euu:ADJ67_02320